Cardiolipin Biosynthesis CL(i-12:0/i-18:0/i-12:0/i-21:0) (SMP0053124, PW054032)

Organism: Homo sapiens
Category: Disease

Summary
Cardiolipin (CL) is an important component of the inner mitochondrial membrane where it constitutes about 20% of the total lipid composition. It is essential for the optimal function of numerous enzymes that are involved in mitochondrial energy metabolism. (Wikipedia) Cardiolipin biosynthesis occurs mainly in the mitochondria, but there also exists an alternative synthesis route for CDP-diacylglycerol that takes place in the endoplasmic reticulum. This second route may supplement this pathway. All membrane-localized enzymes are coloured dark green in the image. First, dihydroxyacetone phosphate (or glycerone phosphate) from glycolysis is used by the cytosolic enzyme glycerol-3-phosphate dehydrogenase [NAD(+)] to synthesize sn-glycerol 3-phosphate. Second, the mitochondrial outer membrane enzyme glycerol-3-phosphate acyltransferase esterifies an acyl-group to the sn-1 position of sn-glycerol 3-phosphate to form 1-acyl-sn-glycerol 3-phosphate (lysophosphatidic acid or LPA). Third, the enzyme 1-acyl-sn-glycerol-3-phosphate acyltransferase converts LPA into phosphatidic acid (PA or 1,2-diacyl-sn-glycerol 3-phosphate) by esterifying an acyl-group to the sn-2 position of the glycerol backbone. PA is then transferred to the inner mitochondrial membrane to continue cardiolipin synthesis. Fourth, magnesium-dependent phosphatidate cytidylyltransferase catalyzes the conversion of PA into CDP-diacylglycerol. Fifth, CDP-diacylglycerol--glycerol-3-phosphate 3-phosphatidyltransferase synthesizes phosphatidylglycerophosphate (PGP). Sixth, phosphatidylglycerophosphatase and protein-tyrosine phosphatase dephosphorylates PGP to form phosphatidylglycerol (PG). Last, cardiolipin synthase catalyzes the synthesis of cardiolipin by transferring a phosphatidyl group from a second CDP-diacylglycerol to PG. It requires a divalent metal cation cofactor. Newly synthesized cardiolipins undergo remodeling, a process carried out by the enzyme tafazzin. A mutated tafazzin gene disrupts this post-synthetic remodeling and causes Barth syndrome (BTHS), an X-linked human disease (PMID: 16973164). BTHS patients seem to lack acyl specificity and consequently, many potential cardiolipin species can exist (PMID: 16226238).

Proteins
Phosphatidate cytidylyltransferase 2 (CDS2, O95674); Cardiolipin synthase (CRLS1, Q9UJA2); CDP-diacylglycerol--glycerol-3-phosphate 3-phosphatidyltransferase, mitochondrial (PGS1, Q32NB8); Glycerol-3-phosphate acyltransferase 1, mitochondrial (GPAM, Q9HCL2); Glycerol-3-phosphate dehydrogenase [NAD(+)], cytoplasmic (GPD1, P21695); Phosphatidylglycerophosphatase and protein-tyrosine phosphatase 1 (PTPMT1, Q8WUK0); 1-acyl-sn-glycerol-3-phosphate acyltransferase epsilon (AGPAT5, Q9NUQ2)

Metabolites
CDP-DG(i-12:0/i-18:0); CDP-DG(i-12:0/i-21:0); CL(i-12:0/i-18:0/i-12:0/i-21:0); Coenzyme A; Cytidine monophosphate; Cytidine triphosphate; Dihydroxyacetone phosphate; Glycerol 3-phosphate; Hydrogen Ion; Isododecanoyl-CoA; Isooctadecanoyl-CoA; LPA(i-12:0/0:0); NAD; NADH; PA(i-12:0/i-18:0); PG(i-12:0/i-18:0); PGP(i-12:0/i-18:0); Phosphate; Pyrophosphate; Water

Reactions
1. NADH + Dihydroxyacetone phosphate + Hydrogen Ion => NAD + Glycerol 3-phosphate; catalysed by Glycerol-3-phosphate dehydrogenase [NAD(+)], cytoplasmic (GPD1)
2. Isododecanoyl-CoA + Glycerol 3-phosphate => Coenzyme A + LPA(i-12:0/0:0); catalysed by Glycerol-3-phosphate acyltransferase 1, mitochondrial (GPAM)
3. LPA(i-12:0/0:0) + Isooctadecanoyl-CoA => Coenzyme A + PA(i-12:0/i-18:0); catalysed by 1-acyl-sn-glycerol-3-phosphate acyltransferase epsilon (AGPAT5)
4. Cytidine triphosphate + PA(i-12:0/i-18:0) => CDP-DG(i-12:0/i-18:0) + Pyrophosphate; catalysed by Phosphatidate cytidylyltransferase 2 (CDS2); EC 2.7.7.41
5. CDP-DG(i-12:0/i-18:0) + Glycerol 3-phosphate => Cytidine monophosphate + PGP(i-12:0/i-18:0); catalysed by CDP-diacylglycerol--glycerol-3-phosphate 3-phosphatidyltransferase, mitochondrial (PGS1); EC 2.7.8.5
6. Water + PGP(i-12:0/i-18:0) => PG(i-12:0/i-18:0) + Phosphate; catalysed by Phosphatidylglycerophosphatase and protein-tyrosine phosphatase 1 (PTPMT1)
7. CDP-DG(i-12:0/i-21:0) + PG(i-12:0/i-18:0) => Cytidine monophosphate + CL(i-12:0/i-18:0/i-12:0/i-21:0); catalysed by Cardiolipin synthase (CRLS1)

Linked pathways
Glycolysis via Dihydroxyacetone phosphate

References
PMID 16678169, PMID 21173190, PMID 22409430, PMID 18238778, PMID 16460752, PMID 24549054, PMID 7772607, PMID 14702039, PMID 17974005